Reactions with no subsystem in Homo sapiens (part 1 of 4)
Subsystem of ecModel (SysBioChalmers/EnzymeConstrained_humanModels), a genome-scale metabolic model of Homo sapiens. It holds 1879 reactions and 1879 genes.

1. prot_A1Z1Q3_exchange
   -> prot_A1Z1Q3  (extracellular)
   Genes: MACROD2

2. prot_A2A3K4_exchange
   -> prot_A2A3K4  (extracellular)
   Genes: PTPDC1

3. prot_A2RU49_exchange
   -> prot_A2RU49  (extracellular)
   Genes: HYKK

4. prot_A5YM72_exchange
   -> prot_A5YM72  (extracellular)
   Genes: CARNS1

5. prot_A6NK58_exchange
   -> prot_A6NK58  (extracellular)
   Genes: LIPT2

6. prot_B0YJ81_exchange
   -> prot_B0YJ81  (extracellular)
   Genes: HACD1

7. prot_B5MD39_exchange
   -> prot_B5MD39  (extracellular)
   Genes: GGTLC3

8. prot_O00116_exchange
   -> prot_O00116  (extracellular)
   Genes: AGPS

9. prot_O00141_exchange
   -> prot_O00141  (extracellular)
   Genes: SGK1

10. prot_O00142_exchange
   -> prot_O00142  (extracellular)
   Genes: TK2

11. prot_O00154_exchange
   -> prot_O00154  (extracellular)
   Genes: ACOT7

12. prot_O00204_exchange
   -> prot_O00204  (extracellular)
   Genes: SULT2B1

13. prot_O00217_exchange
   -> prot_O00217  (extracellular)
   Genes: NDUFS8

14. prot_O00311_exchange
   -> prot_O00311  (extracellular)
   Genes: CDC7

15. prot_O00400_exchange
   -> prot_O00400  (extracellular)
   Genes: SLC33A1

16. prot_O00411_exchange
   -> prot_O00411  (extracellular)
   Genes: POLRMT

17. prot_O00429_exchange
   -> prot_O00429  (extracellular)
   Genes: DNM1L

18. prot_O00443_exchange
   -> prot_O00443  (extracellular)
   Genes: PIK3C2A

19. prot_O00444_exchange
   -> prot_O00444  (extracellular)
   Genes: PLK4

20. prot_O00459_exchange
   -> prot_O00459  (extracellular)
   Genes: PIK3R2

21. prot_O00462_exchange
   -> prot_O00462  (extracellular)
   Genes: MANBA

22. prot_O00469_exchange
   -> prot_O00469  (extracellular)
   Genes: PLOD2

23. prot_O00483_exchange
   -> prot_O00483  (extracellular)
   Genes: COXFA4

24. prot_O00506_exchange
   -> prot_O00506  (extracellular)
   Genes: STK25

25. prot_O00519_exchange
   -> prot_O00519  (extracellular)
   Genes: FAAH

26. prot_O00743_exchange
   -> prot_O00743  (extracellular)
   Genes: PPP6C

27. prot_O00746_exchange
   -> prot_O00746  (extracellular)
   Genes: NME4

28. prot_O00748_exchange
   -> prot_O00748  (extracellular)
   Genes: CES2

29. prot_O00750_exchange
   -> prot_O00750  (extracellular)
   Genes: PIK3C2B

30. prot_O00754_exchange
   -> prot_O00754  (extracellular)
   Genes: MAN2B1

31. prot_O00763_exchange
   -> prot_O00763  (extracellular)
   Genes: ACACB

32. prot_O00764_exchange
   -> prot_O00764  (extracellular)
   Genes: PDXK

33. prot_O00767_exchange
   -> prot_O00767  (extracellular)
   Genes: SCD

34. prot_O14494_exchange
   -> prot_O14494  (extracellular)
   Genes: PLPP1

35. prot_O14521_exchange
   -> prot_O14521  (extracellular)
   Genes: SDHD

36. prot_O14548_exchange
   -> prot_O14548  (extracellular)
   Genes: COX7A2L

37. prot_O14561_exchange
   -> prot_O14561  (extracellular)
   Genes: NDUFAB1

38. prot_O14578_exchange
   -> prot_O14578  (extracellular)
   Genes: CIT

39. prot_O14595_exchange
   -> prot_O14595  (extracellular)
   Genes: CTDSP2

40. prot_O14686_exchange
   -> prot_O14686  (extracellular)
   Genes: KMT2D

41. prot_O14717_exchange
   -> prot_O14717  (extracellular)
   Genes: TRDMT1

42. prot_O14730_exchange
   -> prot_O14730  (extracellular)
   Genes: RIOK3

43. prot_O14732_exchange
   -> prot_O14732  (extracellular)
   Genes: IMPA2

44. prot_O14733_exchange
   -> prot_O14733  (extracellular)
   Genes: MAP2K7

45. prot_O14734_exchange
   -> prot_O14734  (extracellular)
   Genes: ACOT8

46. prot_O14735_exchange
   -> prot_O14735  (extracellular)
   Genes: CDIPT

47. prot_O14756_exchange
   -> prot_O14756  (extracellular)
   Genes: HSD17B6

48. prot_O14757_exchange
   -> prot_O14757  (extracellular)
   Genes: CHEK1

49. prot_O14772_exchange
   -> prot_O14772  (extracellular)
   Genes: FPGT

50. prot_O14773_exchange
   -> prot_O14773  (extracellular)
   Genes: TPP1

51. prot_O14792_exchange
   -> prot_O14792  (extracellular)
   Genes: HS3ST1

52. prot_O14802_exchange
   -> prot_O14802  (extracellular)
   Genes: POLR3A

53. prot_O14832_exchange
   -> prot_O14832  (extracellular)
   Genes: PHYH

54. prot_O14841_exchange
   -> prot_O14841  (extracellular)
   Genes: OPLAH

55. prot_O14880_exchange
   -> prot_O14880  (extracellular)
   Genes: MGST3

56. prot_O14920_exchange
   -> prot_O14920  (extracellular)
   Genes: IKBKB

57. prot_O14936_exchange
   -> prot_O14936  (extracellular)
   Genes: CASK

58. prot_O14939_exchange
   -> prot_O14939  (extracellular)
   Genes: PLD2

59. prot_O14949_exchange
   -> prot_O14949  (extracellular)
   Genes: UQCRQ

60. prot_O14957_exchange
   -> prot_O14957  (extracellular)
   Genes: UQCR11

61. prot_O14965_exchange
   -> prot_O14965  (extracellular)
   Genes: AURKA

62. prot_O14975_exchange
   -> prot_O14975  (extracellular)
   Genes: SLC27A2

63. prot_O14976_exchange
   -> prot_O14976  (extracellular)
   Genes: GAK

64. prot_O14983_exchange
   -> prot_O14983  (extracellular)
   Genes: ATP2A1

65. prot_O15021_exchange
   -> prot_O15021  (extracellular)
   Genes: MAST4

66. prot_O15047_exchange
   -> prot_O15047  (extracellular)
   Genes: SETD1A

67. prot_O15056_exchange
   -> prot_O15056  (extracellular)
   Genes: SYNJ2

68. prot_O15067_exchange
   -> prot_O15067  (extracellular)
   Genes: PFAS

69. prot_O15111_exchange
   -> prot_O15111  (extracellular)
   Genes: CHUK

70. prot_O15120_exchange
   -> prot_O15120  (extracellular)
   Genes: AGPAT2

71. prot_O15121_exchange
   -> prot_O15121  (extracellular)
   Genes: DEGS1

72. prot_O15160_exchange
   -> prot_O15160  (extracellular)
   Genes: POLR1C

73. prot_O15217_exchange
   -> prot_O15217  (extracellular)
   Genes: GSTA4

74. prot_O15228_exchange
   -> prot_O15228  (extracellular)
   Genes: GNPAT

75. prot_O15239_exchange
   -> prot_O15239  (extracellular)
   Genes: NDUFA1

76. prot_O15254_exchange
   -> prot_O15254  (extracellular)
   Genes: ACOX3

77. prot_O15264_exchange
   -> prot_O15264  (extracellular)
   Genes: MAPK13

78. prot_O15269_exchange
   -> prot_O15269  (extracellular)
   Genes: SPTLC1

79. prot_O15270_exchange
   -> prot_O15270  (extracellular)
   Genes: SPTLC2

80. prot_O15294_exchange
   -> prot_O15294  (extracellular)
   Genes: OGT

81. prot_O15297_exchange
   -> prot_O15297  (extracellular)
   Genes: PPM1D

82. prot_O15305_exchange
   -> prot_O15305  (extracellular)
   Genes: ENSG00000140650

83. prot_O15318_exchange
   -> prot_O15318  (extracellular)
   Genes: POLR3G

84. prot_O15327_exchange
   -> prot_O15327  (extracellular)
   Genes: INPP4B

85. prot_O15342_exchange
   -> prot_O15342  (extracellular)
   Genes: ATP6V0E1

86. prot_O15355_exchange
   -> prot_O15355  (extracellular)
   Genes: PPM1G

87. prot_O15357_exchange
   -> prot_O15357  (extracellular)
   Genes: INPPL1

88. prot_O15382_exchange
   -> prot_O15382  (extracellular)
   Genes: BCAT2

89. prot_O15460_exchange
   -> prot_O15460  (extracellular)
   Genes: P4HA2

90. prot_O15466_exchange
   -> prot_O15466  (extracellular)
   Genes: ST8SIA5

91. prot_O15498_exchange
   -> prot_O15498  (extracellular)
   Genes: YKT6

92. prot_O15504_exchange
   -> prot_O15504  (extracellular)
   Genes: NUP42

93. prot_O15514_exchange
   -> prot_O15514  (extracellular)
   Genes: POLR2D

94. prot_O15530_exchange
   -> prot_O15530  (extracellular)
   Genes: PDPK1

95. prot_O43172_exchange
   -> prot_O43172  (extracellular)
   Genes: PRPF4

96. prot_O43174_exchange
   -> prot_O43174  (extracellular)
   Genes: CYP26A1

97. prot_O43181_exchange
   -> prot_O43181  (extracellular)
   Genes: NDUFS4

98. prot_O43187_exchange
   -> prot_O43187  (extracellular)
   Genes: IRAK2

99. prot_O43252_exchange
   -> prot_O43252  (extracellular)
   Genes: PAPSS1

100. prot_O43283_exchange
   -> prot_O43283  (extracellular)
   Genes: MAP3K13

101. prot_O43286_exchange
   -> prot_O43286  (extracellular)
   Genes: B4GALT5

102. prot_O43292_exchange
   -> prot_O43292  (extracellular)
   Genes: GPAA1

103. prot_O43293_exchange
   -> prot_O43293  (extracellular)
   Genes: DAPK3

104. prot_O43314_exchange
   -> prot_O43314  (extracellular)
   Genes: PPIP5K2

105. prot_O43318_exchange
   -> prot_O43318  (extracellular)
   Genes: MAP3K7

106. prot_O43353_exchange
   -> prot_O43353  (extracellular)
   Genes: RIPK2

107. prot_O43426_exchange
   -> prot_O43426  (extracellular)
   Genes: SYNJ1

108. prot_O43463_exchange
   -> prot_O43463  (extracellular)
   Genes: SUV39H1

109. prot_O43488_exchange
   -> prot_O43488  (extracellular)
   Genes: AKR7A2

110. prot_O43505_exchange
   -> prot_O43505  (extracellular)
   Genes: B4GAT1

111. prot_O43529_exchange
   -> prot_O43529  (extracellular)
   Genes: CHST10

112. prot_O43674_exchange
   -> prot_O43674  (extracellular)
   Genes: NDUFB5

113. prot_O43676_exchange
   -> prot_O43676  (extracellular)
   Genes: NDUFB3

114. prot_O43677_exchange
   -> prot_O43677  (extracellular)
   Genes: NDUFC1

115. prot_O43678_exchange
   -> prot_O43678  (extracellular)
   Genes: NDUFA2

116. prot_O43683_exchange
   -> prot_O43683  (extracellular)
   Genes: BUB1

117. prot_O43704_exchange
   -> prot_O43704  (extracellular)
   Genes: SULT1B1

118. prot_O43708_exchange
   -> prot_O43708  (extracellular)
   Genes: GSTZ1

119. prot_O43741_exchange
   -> prot_O43741  (extracellular)
   Genes: PRKAB2

120. prot_O43747_exchange
   -> prot_O43747  (extracellular)
   Genes: AP1G1

121. prot_O43766_exchange
   -> prot_O43766  (extracellular)
   Genes: LIAS

122. prot_O43776_exchange
   -> prot_O43776  (extracellular)
   Genes: NARS1

123. prot_O43781_exchange
   -> prot_O43781  (extracellular)
   Genes: DYRK3

124. prot_O43820_exchange
   -> prot_O43820  (extracellular)
   Genes: HYAL3

125. prot_O43822_exchange
   -> prot_O43822  (extracellular)
   Genes: CFAP410

126. prot_O43837_exchange
   -> prot_O43837  (extracellular)
   Genes: IDH3B

127. prot_O43865_exchange
   -> prot_O43865  (extracellular)
   Genes: AHCYL1

128. prot_O43909_exchange
   -> prot_O43909  (extracellular)
   Genes: EXTL3

129. prot_O43920_exchange
   -> prot_O43920  (extracellular)
   Genes: NDUFS5

130. prot_O43924_exchange
   -> prot_O43924  (extracellular)
   Genes: PDE6D

131. prot_O60243_exchange
   -> prot_O60243  (extracellular)
   Genes: HS6ST1

132. prot_O60266_exchange
   -> prot_O60266  (extracellular)
   Genes: ADCY3

133. prot_O60307_exchange
   -> prot_O60307  (extracellular)
   Genes: MAST3

134. prot_O60331_exchange
   -> prot_O60331  (extracellular)
   Genes: PIP5K1C

135. prot_O60346_exchange
   -> prot_O60346  (extracellular)
   Genes: PHLPP1

136. prot_O60427_exchange
   -> prot_O60427  (extracellular)
   Genes: FADS1

137. prot_O60476_exchange
   -> prot_O60476  (extracellular)
   Genes: MAN1A2

138. prot_O60488_exchange
   -> prot_O60488  (extracellular)
   Genes: ACSL4

139. prot_O60512_exchange
   -> prot_O60512  (extracellular)
   Genes: B4GALT3

140. prot_O60513_exchange
   -> prot_O60513  (extracellular)
   Genes: B4GALT4

141. prot_O60547_exchange
   -> prot_O60547  (extracellular)
   Genes: GMDS

142. prot_O60566_exchange
   -> prot_O60566  (extracellular)
   Genes: BUB1B

143. prot_O60568_exchange
   -> prot_O60568  (extracellular)
   Genes: PLOD3

144. prot_O60658_exchange
   -> prot_O60658  (extracellular)
   Genes: PDE8A

145. prot_O60671_exchange
   -> prot_O60671  (extracellular)
   Genes: RAD1

146. prot_O60673_exchange
   -> prot_O60673  (extracellular)
   Genes: REV3L

147. prot_O60674_exchange
   -> prot_O60674  (extracellular)
   Genes: JAK2

148. prot_O60701_exchange
   -> prot_O60701  (extracellular)
   Genes: UGDH

149. prot_O60725_exchange
   -> prot_O60725  (extracellular)
   Genes: ICMT

150. prot_O60729_exchange
   -> prot_O60729  (extracellular)
   Genes: CDC14B

151. prot_O60733_exchange
   -> prot_O60733  (extracellular)
   Genes: PLA2G6

152. prot_O60762_exchange
   -> prot_O60762  (extracellular)
   Genes: DPM1

153. prot_O60906_exchange
   -> prot_O60906  (extracellular)
   Genes: SMPD2

154. prot_O60909_exchange
   -> prot_O60909  (extracellular)
   Genes: B4GALT2

155. prot_O60911_exchange
   -> prot_O60911  (extracellular)
   Genes: CTSV

156. prot_O75061_exchange
   -> prot_O75061  (extracellular)
   Genes: DNAJC6

157. prot_O75063_exchange
   -> prot_O75063  (extracellular)
   Genes: FAM20B

158. prot_O75106_exchange
   -> prot_O75106  (extracellular)
   Genes: AOC2

159. prot_O75116_exchange
   -> prot_O75116  (extracellular)
   Genes: ROCK2

160. prot_O75191_exchange
   -> prot_O75191  (extracellular)
   Genes: XYLB

161. prot_O75192_exchange
   -> prot_O75192  (extracellular)
   Genes: PEX11A

162. prot_O75223_exchange
   -> prot_O75223  (extracellular)
   Genes: GGCT

163. prot_O75251_exchange
   -> prot_O75251  (extracellular)
   Genes: NDUFS7

164. prot_O75306_exchange
   -> prot_O75306  (extracellular)
   Genes: NDUFS2

165. prot_O75319_exchange
   -> prot_O75319  (extracellular)
   Genes: DUSP11

166. prot_O75348_exchange
   -> prot_O75348  (extracellular)
   Genes: ATP6V1G1

167. prot_O75354_exchange
   -> prot_O75354  (extracellular)
   Genes: ENTPD6

168. prot_O75356_exchange
   -> prot_O75356  (extracellular)
   Genes: ENTPD5

169. prot_O75380_exchange
   -> prot_O75380  (extracellular)
   Genes: NDUFS6

170. prot_O75385_exchange
   -> prot_O75385  (extracellular)
   Genes: ULK1

171. prot_O75390_exchange
   -> prot_O75390  (extracellular)
   Genes: CS

172. prot_O75414_exchange
   -> prot_O75414  (extracellular)
   Genes: NME6

173. prot_O75417_exchange
   -> prot_O75417  (extracellular)
   Genes: POLQ

174. prot_O75438_exchange
   -> prot_O75438  (extracellular)
   Genes: NDUFB1

175. prot_O75452_exchange
   -> prot_O75452  (extracellular)
   Genes: RDH16

176. prot_O75460_exchange
   -> prot_O75460  (extracellular)
   Genes: ERN1

177. prot_O75489_exchange
   -> prot_O75489  (extracellular)
   Genes: NDUFS3

178. prot_O75521_exchange
   -> prot_O75521  (extracellular)
   Genes: ECI2

179. prot_O75575_exchange
   -> prot_O75575  (extracellular)
   Genes: CRCP

180. prot_O75582_exchange
   -> prot_O75582  (extracellular)
   Genes: RPS6KA5

181. prot_O75600_exchange
   -> prot_O75600  (extracellular)
   Genes: GCAT

182. prot_O75608_exchange
   -> prot_O75608  (extracellular)
   Genes: LYPLA1

183. prot_O75676_exchange
   -> prot_O75676  (extracellular)
   Genes: RPS6KA4

184. prot_O75688_exchange
   -> prot_O75688  (extracellular)
   Genes: PPM1B

185. prot_O75694_exchange
   -> prot_O75694  (extracellular)
   Genes: NUP155

186. prot_O75716_exchange
   -> prot_O75716  (extracellular)
   Genes: STK16

187. prot_O75828_exchange
   -> prot_O75828  (extracellular)
   Genes: CBR3

188. prot_O75844_exchange
   -> prot_O75844  (extracellular)
   Genes: ZMPSTE24

189. prot_O75845_exchange
   -> prot_O75845  (extracellular)
   Genes: SC5D

190. prot_O75874_exchange
   -> prot_O75874  (extracellular)
   Genes: IDH1

191. prot_O75907_exchange
   -> prot_O75907  (extracellular)
   Genes: DGAT1

192. prot_O75936_exchange
   -> prot_O75936  (extracellular)
   Genes: BBOX1

193. prot_O75947_exchange
   -> prot_O75947  (extracellular)
   Genes: ATP5PD

194. prot_O75962_exchange
   -> prot_O75962  (extracellular)
   Genes: TRIO

195. prot_O75964_exchange
   -> prot_O75964  (extracellular)
   Genes: ATP5MG

196. prot_O76062_exchange
   -> prot_O76062  (extracellular)
   Genes: TM7SF2

197. prot_O76074_exchange
   -> prot_O76074  (extracellular)
   Genes: PDE5A

198. prot_O76083_exchange
   -> prot_O76083  (extracellular)
   Genes: PDE9A

199. prot_O94766_exchange
   -> prot_O94766  (extracellular)
   Genes: B3GAT3

200. prot_O94768_exchange
   -> prot_O94768  (extracellular)
   Genes: STK17B

201. prot_O94777_exchange
   -> prot_O94777  (extracellular)
   Genes: DPM2

202. prot_O94804_exchange
   -> prot_O94804  (extracellular)
   Genes: STK10

203. prot_O94806_exchange
   -> prot_O94806  (extracellular)
   Genes: PRKD3

204. prot_O94923_exchange
   -> prot_O94923  (extracellular)
   Genes: GLCE

205. prot_O94925_exchange
   -> prot_O94925  (extracellular)
   Genes: GLS

206. prot_O95059_exchange
   -> prot_O95059  (extracellular)
   Genes: RPP14

207. prot_O95139_exchange
   -> prot_O95139  (extracellular)
   Genes: NDUFB6

208. prot_O95167_exchange
   -> prot_O95167  (extracellular)
   Genes: NDUFA3

209. prot_O95168_exchange
   -> prot_O95168  (extracellular)
   Genes: NDUFB4

210. prot_O95169_exchange
   -> prot_O95169  (extracellular)
   Genes: NDUFB8

211. prot_O95178_exchange
   -> prot_O95178  (extracellular)
   Genes: NDUFB2

212. prot_O95263_exchange
   -> prot_O95263  (extracellular)
   Genes: PDE8B

213. prot_O95278_exchange
   -> prot_O95278  (extracellular)
   Genes: EPM2A

214. prot_O95292_exchange
   -> prot_O95292  (extracellular)
   Genes: VAPB

215. prot_O95298_exchange
   -> prot_O95298  (extracellular)
   Genes: NDUFC2

216. prot_O95299_exchange
   -> prot_O95299  (extracellular)
   Genes: NDUFA10

217. prot_O95336_exchange
   -> prot_O95336  (extracellular)
   Genes: PGLS

218. prot_O95372_exchange
   -> prot_O95372  (extracellular)
   Genes: LYPLA2

219. prot_O95382_exchange
   -> prot_O95382  (extracellular)
   Genes: MAP3K6

220. prot_O95394_exchange
   -> prot_O95394  (extracellular)
   Genes: PGM3

221. prot_O95395_exchange
   -> prot_O95395  (extracellular)
   Genes: GCNT3

222. prot_O95427_exchange
   -> prot_O95427  (extracellular)
   Genes: PIGN

223. prot_O95455_exchange
   -> prot_O95455  (extracellular)
   Genes: TGDS

224. prot_O95470_exchange
   -> prot_O95470  (extracellular)
   Genes: SGPL1

225. prot_O95477_exchange
   -> prot_O95477  (extracellular)
   Genes: ABCA1

226. prot_O95479_exchange
   -> prot_O95479  (extracellular)
   Genes: H6PD

227. prot_O95498_exchange
   -> prot_O95498  (extracellular)
   Genes: VNN2

228. prot_O95544_exchange
   -> prot_O95544  (extracellular)
   Genes: NADK

229. prot_O95573_exchange
   -> prot_O95573  (extracellular)
   Genes: ACSL3

230. prot_O95602_exchange
   -> prot_O95602  (extracellular)
   Genes: POLR1A

231. prot_O95670_exchange
   -> prot_O95670  (extracellular)
   Genes: ATP6V1G2

232. prot_O95674_exchange
   -> prot_O95674  (extracellular)
   Genes: CDS2

233. prot_O95747_exchange
   -> prot_O95747  (extracellular)
   Genes: OXSR1

234. prot_O95749_exchange
   -> prot_O95749  (extracellular)
   Genes: GGPS1

235. prot_O95819_exchange
   -> prot_O95819  (extracellular)
   Genes: MAP4K4

236. prot_O95835_exchange
   -> prot_O95835  (extracellular)
   Genes: LATS1

237. prot_O95848_exchange
   -> prot_O95848  (extracellular)
   Genes: NUDT14

238. prot_O95861_exchange
   -> prot_O95861  (extracellular)
   Genes: BPNT1

239. prot_O95864_exchange
   -> prot_O95864  (extracellular)
   Genes: FADS2

240. prot_O95989_exchange
   -> prot_O95989  (extracellular)
   Genes: NUDT3

241. prot_O95992_exchange
   -> prot_O95992  (extracellular)
   Genes: CH25H

242. prot_O95998_exchange
   -> prot_O95998  (extracellular)
   Genes: IL18BP

243. prot_O96000_exchange
   -> prot_O96000  (extracellular)
   Genes: NDUFB10

244. prot_O96007_exchange
   -> prot_O96007  (extracellular)
   Genes: MOCS2

245. prot_O96009_exchange
   -> prot_O96009  (extracellular)
   Genes: NAPSA

246. prot_O96013_exchange
   -> prot_O96013  (extracellular)
   Genes: PAK4

247. prot_O96017_exchange
   -> prot_O96017  (extracellular)
   Genes: CHEK2

248. prot_O96024_exchange
   -> prot_O96024  (extracellular)
   Genes: B3GALT4

249. prot_O96028_exchange
   -> prot_O96028  (extracellular)
   Genes: NSD2

250. prot_P00156_exchange
   -> prot_P00156  (extracellular)
   Genes: MT-CYB

251. prot_P00338_exchange
   -> prot_P00338  (extracellular)
   Genes: LDHA

252. prot_P00352_exchange
   -> prot_P00352  (extracellular)
   Genes: ALDH1A1

253. prot_P00367_exchange
   -> prot_P00367  (extracellular)
   Genes: GLUD1

254. prot_P00374_exchange
   -> prot_P00374  (extracellular)
   Genes: DHFR

255. prot_P00387_exchange
   -> prot_P00387  (extracellular)
   Genes: CYB5R3

256. prot_P00390_exchange
   -> prot_P00390  (extracellular)
   Genes: GSR

257. prot_P00395_exchange
   -> prot_P00395  (extracellular)
   Genes: MT-CO1

258. prot_P00403_exchange
   -> prot_P00403  (extracellular)
   Genes: MT-CO2

259. prot_P00414_exchange
   -> prot_P00414  (extracellular)
   Genes: MT-CO3

260. prot_P00441_exchange
   -> prot_P00441  (extracellular)
   Genes: SOD1

261. prot_P00491_exchange
   -> prot_P00491  (extracellular)
   Genes: PNP

262. prot_P00492_exchange
   -> prot_P00492  (extracellular)
   Genes: HPRT1

263. prot_P00505_exchange
   -> prot_P00505  (extracellular)
   Genes: GOT2

264. prot_P00519_exchange
   -> prot_P00519  (extracellular)
   Genes: ABL1

265. prot_P00558_exchange
   -> prot_P00558  (extracellular)
   Genes: PGK1

266. prot_P00568_exchange
   -> prot_P00568  (extracellular)
   Genes: AK1

267. prot_P00846_exchange
   -> prot_P00846  (extracellular)
   Genes: MT-ATP6

268. prot_P00918_exchange
   -> prot_P00918  (extracellular)
   Genes: CA2

269. prot_P02794_exchange
   -> prot_P02794  (extracellular)
   Genes: FTH1

270. prot_P03886_exchange
   -> prot_P03886  (extracellular)
   Genes: MT-ND1

271. prot_P03891_exchange
   -> prot_P03891  (extracellular)
   Genes: MT-ND2

272. prot_P03897_exchange
   -> prot_P03897  (extracellular)
   Genes: MT-ND3

273. prot_P03901_exchange
   -> prot_P03901  (extracellular)
   Genes: MT-ND4L

274. prot_P03905_exchange
   -> prot_P03905  (extracellular)
   Genes: MT-ND4

275. prot_P03915_exchange
   -> prot_P03915  (extracellular)
   Genes: MT-ND5

276. prot_P03923_exchange
   -> prot_P03923  (extracellular)
   Genes: MT-ND6

277. prot_P03928_exchange
   -> prot_P03928  (extracellular)
   Genes: MT-ATP8

278. prot_P04035_exchange
   -> prot_P04035  (extracellular)
   Genes: HMGCR

279. prot_P04040_exchange
   -> prot_P04040  (extracellular)
   Genes: CAT

280. prot_P04049_exchange
   -> prot_P04049  (extracellular)
   Genes: RAF1

281. prot_P04062_exchange
   -> prot_P04062  (extracellular)
   Genes: GBA1

282. prot_P04066_exchange
   -> prot_P04066  (extracellular)
   Genes: FUCA1

283. prot_P04075_exchange
   -> prot_P04075  (extracellular)
   Genes: ALDOA

284. prot_P04179_exchange
   -> prot_P04179  (extracellular)
   Genes: SOD2

285. prot_P04180_exchange
   -> prot_P04180  (extracellular)
   Genes: LCAT

286. prot_P04181_exchange
   -> prot_P04181  (extracellular)
   Genes: OAT

287. prot_P04183_exchange
   -> prot_P04183  (extracellular)
   Genes: TK1

288. prot_P04406_exchange
   -> prot_P04406  (extracellular)
   Genes: GAPDH

289. prot_P04424_exchange
   -> prot_P04424  (extracellular)
   Genes: ASL

290. prot_P04629_exchange
   -> prot_P04629  (extracellular)
   Genes: NTRK1

291. prot_P04818_exchange
   -> prot_P04818  (extracellular)
   Genes: TYMS

292. prot_P04843_exchange
   -> prot_P04843  (extracellular)
   Genes: RPN1

293. prot_P04844_exchange
   -> prot_P04844  (extracellular)
   Genes: RPN2

294. prot_P05023_exchange
   -> prot_P05023  (extracellular)
   Genes: ATP1A1

295. prot_P05026_exchange
   -> prot_P05026  (extracellular)
   Genes: ATP1B1

296. prot_P05091_exchange
   -> prot_P05091  (extracellular)
   Genes: ALDH2

297. prot_P05165_exchange
   -> prot_P05165  (extracellular)
   Genes: PCCA

298. prot_P05166_exchange
   -> prot_P05166  (extracellular)
   Genes: PCCB

299. prot_P05177_exchange
   -> prot_P05177  (extracellular)
   Genes: CYP1A2

300. prot_P05181_exchange
   -> prot_P05181  (extracellular)
   Genes: CYP2E1

301. prot_P05423_exchange
   -> prot_P05423  (extracellular)
   Genes: POLR3D

302. prot_P05496_exchange
   -> prot_P05496  (extracellular)
   Genes: ATP5MC1

303. prot_P06132_exchange
   -> prot_P06132  (extracellular)
   Genes: UROD

304. prot_P06241_exchange
   -> prot_P06241  (extracellular)
   Genes: FYN

305. prot_P06276_exchange
   -> prot_P06276  (extracellular)
   Genes: BCHE

306. prot_P06280_exchange
   -> prot_P06280  (extracellular)
   Genes: GLA

307. prot_P06493_exchange
   -> prot_P06493  (extracellular)
   Genes: CDK1

308. prot_P06576_exchange
   -> prot_P06576  (extracellular)
   Genes: ATP5F1B

309. prot_P06733_exchange
   -> prot_P06733  (extracellular)
   Genes: ENO1

310. prot_P06737_exchange
   -> prot_P06737  (extracellular)
   Genes: PYGL

311. prot_P06744_exchange
   -> prot_P06744  (extracellular)
   Genes: GPI

312. prot_P06746_exchange
   -> prot_P06746  (extracellular)
   Genes: POLB

313. prot_P06865_exchange
   -> prot_P06865  (extracellular)
   Genes: HEXA

314. prot_P07099_exchange
   -> prot_P07099  (extracellular)
   Genes: EPHX1

315. prot_P07195_exchange
   -> prot_P07195  (extracellular)
   Genes: LDHB

316. prot_P07202_exchange
   -> prot_P07202  (extracellular)
   Genes: TPO

317. prot_P07203_exchange
   -> prot_P07203  (extracellular)
   Genes: GPX1

318. prot_P07311_exchange
   -> prot_P07311  (extracellular)
   Genes: ACYP1

319. prot_P07332_exchange
   -> prot_P07332  (extracellular)
   Genes: FES

320. prot_P07333_exchange
   -> prot_P07333  (extracellular)
   Genes: CSF1R

321. prot_P07339_exchange
   -> prot_P07339  (extracellular)
   Genes: CTSD

322. prot_P07602_exchange
   -> prot_P07602  (extracellular)
   Genes: PSAP

323. prot_P07686_exchange
   -> prot_P07686  (extracellular)
   Genes: HEXB

324. prot_P07711_exchange
   -> prot_P07711  (extracellular)
   Genes: CTSL

325. prot_P07738_exchange
   -> prot_P07738  (extracellular)
   Genes: BPGM

326. prot_P07741_exchange
   -> prot_P07741  (extracellular)
   Genes: APRT

327. prot_P07814_exchange
   -> prot_P07814  (extracellular)
   Genes: EPRS1

328. prot_P07858_exchange
   -> prot_P07858  (extracellular)
   Genes: CTSB

329. prot_P07902_exchange
   -> prot_P07902  (extracellular)
   Genes: GALT

330. prot_P07919_exchange
   -> prot_P07919  (extracellular)
   Genes: UQCRH

331. prot_P07947_exchange
   -> prot_P07947  (extracellular)
   Genes: YES1

332. prot_P07948_exchange
   -> prot_P07948  (extracellular)
   Genes: LYN

333. prot_P07954_exchange
   -> prot_P07954  (extracellular)
   Genes: FH

334. prot_P08069_exchange
   -> prot_P08069  (extracellular)
   Genes: IGF1R

335. prot_P08183_exchange
   -> prot_P08183  (extracellular)
   Genes: ABCB1

336. prot_P08195_exchange
   -> prot_P08195  (extracellular)
   Genes: SLC3A2

337. prot_P08236_exchange
   -> prot_P08236  (extracellular)
   Genes: GUSB

338. prot_P08237_exchange
   -> prot_P08237  (extracellular)
   Genes: PFKM

339. prot_P08243_exchange
   -> prot_P08243  (extracellular)
   Genes: ASNS

340. prot_P08397_exchange
   -> prot_P08397  (extracellular)
   Genes: HMBS

341. prot_P08559_exchange
   -> prot_P08559  (extracellular)
   Genes: PDHA1

342. prot_P08574_exchange
   -> prot_P08574  (extracellular)
   Genes: CYC1

343. prot_P08575_exchange
   -> prot_P08575  (extracellular)
   Genes: PTPRC

344. prot_P08581_exchange
   -> prot_P08581  (extracellular)
   Genes: MET

345. prot_P08631_exchange
   -> prot_P08631  (extracellular)
   Genes: HCK

346. prot_P08842_exchange
   -> prot_P08842  (extracellular)
   Genes: STS

347. prot_P09104_exchange
   -> prot_P09104  (extracellular)
   Genes: ENO2

348. prot_P09110_exchange
   -> prot_P09110  (extracellular)
   Genes: ACAA1

349. prot_P09211_exchange
   -> prot_P09211  (extracellular)
   Genes: GSTP1

350. prot_P09417_exchange
   -> prot_P09417  (extracellular)
   Genes: QDPR

351. prot_P09488_exchange
   -> prot_P09488  (extracellular)
   Genes: GSTM1

352. prot_P09543_exchange
   -> prot_P09543  (extracellular)
   Genes: CNP

353. prot_P09601_exchange
   -> prot_P09601  (extracellular)
   Genes: HMOX1

354. prot_P09622_exchange
   -> prot_P09622  (extracellular)
   Genes: DLD

355. prot_P09668_exchange
   -> prot_P09668  (extracellular)
   Genes: CTSH

356. prot_P09669_exchange
   -> prot_P09669  (extracellular)
   Genes: COX6C

357. prot_P09848_exchange
   -> prot_P09848  (extracellular)
   Genes: LCT

358. prot_P09884_exchange
   -> prot_P09884  (extracellular)
   Genes: POLA1

359. prot_P09917_exchange
   -> prot_P09917  (extracellular)
   Genes: ALOX5

360. prot_P09960_exchange
   -> prot_P09960  (extracellular)
   Genes: LTA4H

361. prot_P09972_exchange
   -> prot_P09972  (extracellular)
   Genes: ALDOC

362. prot_P0C869_exchange
   -> prot_P0C869  (extracellular)
   Genes: PLA2G4B

363. prot_P0DMM9_exchange
   -> prot_P0DMM9  (extracellular)
   Genes: SULT1A3

364. prot_P0DP23_exchange
   -> prot_P0DP23  (extracellular)
   Genes: CALM1

365. prot_P0DP24_exchange
   -> prot_P0DP24  (extracellular)
   Genes: CALM2

366. prot_P0DP25_exchange
   -> prot_P0DP25  (extracellular)
   Genes: CALM3

367. prot_P10176_exchange
   -> prot_P10176  (extracellular)
   Genes: COX8A

368. prot_P10253_exchange
   -> prot_P10253  (extracellular)
   Genes: GAA

369. prot_P10398_exchange
   -> prot_P10398  (extracellular)
   Genes: ARAF

370. prot_P10515_exchange
   -> prot_P10515  (extracellular)
   Genes: DLAT

371. prot_P10599_exchange
   -> prot_P10599  (extracellular)
   Genes: TXN

372. prot_P10606_exchange
   -> prot_P10606  (extracellular)
   Genes: COX5B

373. prot_P10619_exchange
   -> prot_P10619  (extracellular)
   Genes: CTSA

374. prot_P10620_exchange
   -> prot_P10620  (extracellular)
   Genes: MGST1

375. prot_P10635_exchange
   -> prot_P10635  (extracellular)
   Genes: CYP2D6

376. prot_P10644_exchange
   -> prot_P10644  (extracellular)
   Genes: PRKAR1A

377. prot_P10745_exchange
   -> prot_P10745  (extracellular)
   Genes: RBP3

378. prot_P10746_exchange
   -> prot_P10746  (extracellular)
   Genes: UROS

379. prot_P10768_exchange
   -> prot_P10768  (extracellular)
   Genes: ESD

380. prot_P11117_exchange
   -> prot_P11117  (extracellular)
   Genes: ACP2

381. prot_P11172_exchange
   -> prot_P11172  (extracellular)
   Genes: UMPS

382. prot_P11177_exchange
   -> prot_P11177  (extracellular)
   Genes: PDHB

383. prot_P11182_exchange
   -> prot_P11182  (extracellular)
   Genes: DBT

384. prot_P11216_exchange
   -> prot_P11216  (extracellular)
   Genes: PYGB

385. prot_P11217_exchange
   -> prot_P11217  (extracellular)
   Genes: PYGM

386. prot_P11309_exchange
   -> prot_P11309  (extracellular)
   Genes: PIM1

387. prot_P11310_exchange
   -> prot_P11310  (extracellular)
   Genes: ACADM

388. prot_P11362_exchange
   -> prot_P11362  (extracellular)
   Genes: FGFR1

389. prot_P11413_exchange
   -> prot_P11413  (extracellular)
   Genes: G6PD

390. prot_P11498_exchange
   -> prot_P11498  (extracellular)
   Genes: PC

391. prot_P11586_exchange
   -> prot_P11586  (extracellular)
   Genes: MTHFD1

392. prot_P11766_exchange
   -> prot_P11766  (extracellular)
   Genes: ADH5

393. prot_P11801_exchange
   -> prot_P11801  (extracellular)
   Genes: PSKH1

394. prot_P11802_exchange
   -> prot_P11802  (extracellular)
   Genes: CDK4

395. prot_P11908_exchange
   -> prot_P11908  (extracellular)
   Genes: PRPS2

396. prot_P11926_exchange
   -> prot_P11926  (extracellular)
   Genes: ODC1

397. prot_P12074_exchange
   -> prot_P12074  (extracellular)
   Genes: COX6A1

398. prot_P12081_exchange
   -> prot_P12081  (extracellular)
   Genes: HARS1

399. prot_P12268_exchange
   -> prot_P12268  (extracellular)
   Genes: IMPDH2

400. prot_P12277_exchange
   -> prot_P12277  (extracellular)
   Genes: CKB

401. prot_P12694_exchange
   -> prot_P12694  (extracellular)
   Genes: BCKDHA

402. prot_P12955_exchange
   -> prot_P12955  (extracellular)
   Genes: PEPD

403. prot_P13073_exchange
   -> prot_P13073  (extracellular)
   Genes: COX4I1

404. prot_P13196_exchange
   -> prot_P13196  (extracellular)
   Genes: ALAS1

405. prot_P13497_exchange
   -> prot_P13497  (extracellular)
   Genes: BMP1

406. prot_P13639_exchange
   -> prot_P13639  (extracellular)
   Genes: EEF2

407. prot_P13674_exchange
   -> prot_P13674  (extracellular)
   Genes: P4HA1

408. prot_P13716_exchange
   -> prot_P13716  (extracellular)
   Genes: ALAD

409. prot_P13804_exchange
   -> prot_P13804  (extracellular)
   Genes: ETFA

410. prot_P13807_exchange
   -> prot_P13807  (extracellular)
   Genes: GYS1

411. prot_P13861_exchange
   -> prot_P13861  (extracellular)
   Genes: PRKAR2A

412. prot_P13929_exchange
   -> prot_P13929  (extracellular)
   Genes: ENO3

413. prot_P13995_exchange
   -> prot_P13995  (extracellular)
   Genes: MTHFD2

414. prot_P14060_exchange
   -> prot_P14060  (extracellular)
   Genes: HSD3B1

415. prot_P14061_exchange
   -> prot_P14061  (extracellular)
   Genes: HSD17B1

416. prot_P14314_exchange
   -> prot_P14314  (extracellular)
   Genes: PRKCSH

417. prot_P14324_exchange
   -> prot_P14324  (extracellular)
   Genes: FDPS

418. prot_P14550_exchange
   -> prot_P14550  (extracellular)
   Genes: AKR1A1

419. prot_P14618_exchange
   -> prot_P14618  (extracellular)
   Genes: PKM

420. prot_P14621_exchange
   -> prot_P14621  (extracellular)
   Genes: ACYP2

421. prot_P14854_exchange
   -> prot_P14854  (extracellular)
   Genes: COX6B1

422. prot_P14868_exchange
   -> prot_P14868  (extracellular)
   Genes: DARS1

423. prot_P14902_exchange
   -> prot_P14902  (extracellular)
   Genes: IDO1

424. prot_P14927_exchange
   -> prot_P14927  (extracellular)
   Genes: UQCRB

425. prot_P15056_exchange
   -> prot_P15056  (extracellular)
   Genes: BRAF

426. prot_P15104_exchange
   -> prot_P15104  (extracellular)
   Genes: GLUL

427. prot_P15121_exchange
   -> prot_P15121  (extracellular)
   Genes: AKR1B1

428. prot_P15289_exchange
   -> prot_P15289  (extracellular)
   Genes: ARSA

429. prot_P15291_exchange
   -> prot_P15291  (extracellular)
   Genes: B4GALT1

430. prot_P15309_exchange
   -> prot_P15309  (extracellular)
   Genes: ACP3

431. prot_P15313_exchange
   -> prot_P15313  (extracellular)
   Genes: ATP6V1B1

432. prot_P15428_exchange
   -> prot_P15428  (extracellular)
   Genes: HPGD

433. prot_P15531_exchange
   -> prot_P15531  (extracellular)
   Genes: NME1

434. prot_P15559_exchange
   -> prot_P15559  (extracellular)
   Genes: NQO1

435. prot_P15586_exchange
   -> prot_P15586  (extracellular)
   Genes: GNS

436. prot_P15735_exchange
   -> prot_P15735  (extracellular)
   Genes: PHKG2

437. prot_P15848_exchange
   -> prot_P15848  (extracellular)
   Genes: ARSB

438. prot_P15954_exchange
   -> prot_P15954  (extracellular)
   Genes: COX7C

439. prot_P16219_exchange
   -> prot_P16219  (extracellular)
   Genes: ACADS

440. prot_P16278_exchange
   -> prot_P16278  (extracellular)
   Genes: GLB1

441. prot_P16298_exchange
   -> prot_P16298  (extracellular)
   Genes: PPP3CB

442. prot_P16591_exchange
   -> prot_P16591  (extracellular)
   Genes: FER

443. prot_P16615_exchange
   -> prot_P16615  (extracellular)
   Genes: ATP2A2

444. prot_P16885_exchange
   -> prot_P16885  (extracellular)
   Genes: ENSG00000197943

445. prot_P16930_exchange
   -> prot_P16930  (extracellular)
   Genes: FAH

446. prot_P17050_exchange
   -> prot_P17050  (extracellular)
   Genes: NAGA

447. prot_P17174_exchange
   -> prot_P17174  (extracellular)
   Genes: GOT1

448. prot_P17252_exchange
   -> prot_P17252  (extracellular)
   Genes: PRKCA

449. prot_P17405_exchange
   -> prot_P17405  (extracellular)
   Genes: SMPD1

450. prot_P17568_exchange
   -> prot_P17568  (extracellular)
   Genes: NDUFB7

451. prot_P17612_exchange
   -> prot_P17612  (extracellular)
   Genes: PRKACA

452. prot_P17706_exchange
   -> prot_P17706  (extracellular)
   Genes: PTPN2

453. prot_P17707_exchange
   -> prot_P17707  (extracellular)
   Genes: AMD1

454. prot_P17752_exchange
   -> prot_P17752  (extracellular)
   Genes: TPH1

455. prot_P17812_exchange
   -> prot_P17812  (extracellular)
   Genes: CTPS1

456. prot_P17858_exchange
   -> prot_P17858  (extracellular)
   Genes: PFKL

457. prot_P17900_exchange
   -> prot_P17900  (extracellular)
   Genes: GM2A

458. prot_P18031_exchange
   -> prot_P18031  (extracellular)
   Genes: PTPN1

459. prot_P18405_exchange
   -> prot_P18405  (extracellular)
   Genes: SRD5A1

460. prot_P18433_exchange
   -> prot_P18433  (extracellular)
   Genes: PTPRA

461. prot_P18669_exchange
   -> prot_P18669  (extracellular)
   Genes: PGAM1

462. prot_P18859_exchange
   -> prot_P18859  (extracellular)
   Genes: ATP5PF

463. prot_P19113_exchange
   -> prot_P19113  (extracellular)
   Genes: HDC

464. prot_P19174_exchange
   -> prot_P19174  (extracellular)
   Genes: PLCG1

465. prot_P19367_exchange
   -> prot_P19367  (extracellular)
   Genes: HK1

466. prot_P19387_exchange
   -> prot_P19387  (extracellular)
   Genes: POLR2C

467. prot_P19388_exchange
   -> prot_P19388  (extracellular)
   Genes: POLR2E

468. prot_P19404_exchange
   -> prot_P19404  (extracellular)
   Genes: NDUFV2

469. prot_P19440_exchange
   -> prot_P19440  (extracellular)
   Genes: GGT1

470. prot_P19525_exchange
   -> prot_P19525  (extracellular)
   Genes: EIF2AK2

471. prot_P19623_exchange
   -> prot_P19623  (extracellular)
   Genes: SRM

472. prot_P19784_exchange
   -> prot_P19784  (extracellular)
   Genes: CSNK2A2

473. prot_P19801_exchange
   -> prot_P19801  (extracellular)
   Genes: AOC1

474. prot_P19961_exchange
   -> prot_P19961  (extracellular)
   Genes: AMY2B

475. prot_P19971_exchange
   -> prot_P19971  (extracellular)
   Genes: TYMP